De Novo Triacylglycerol Biosynthesis TG(18:2(9Z,12Z)/20:3(5Z,8Z,11Z)/22:5(7Z,10Z,13Z,16Z,19Z)) (SMP0024263, PW025138)

Organism: Homo sapiens
Category: Metabolic

Reactions and transport
1. NADH + Dihydroxyacetone phosphate + Hydrogen Ion => NAD + Glycerol 3-phosphate; catalyst: Glycerol-3-phosphate dehydrogenase [NAD(+)], cytoplasmic (GPD1)
2. Linoleoyl-CoA + Glycerol 3-phosphate => Coenzyme A + LPA(18:2(9Z,12Z)/0:0); catalyst: Glycerol-3-phosphate acyltransferase 1, mitochondrial (GPAM)
3. LPA(18:2(9Z,12Z)/0:0) + Meadoyl-CoA => Coenzyme A + PA(18:2(9Z,12Z)/20:3(5Z,8Z,11Z)); catalyst: 1-acyl-sn-glycerol-3-phosphate acyltransferase alpha (AGPAT1)
4. Water + PA(18:2(9Z,12Z)/20:3(5Z,8Z,11Z)) => Phosphate + DG(18:2(9Z,12Z)/20:3(5Z,8Z,11Z)/0:0); catalyst: Phosphatidate phosphatase LPIN1 (LPIN1)
5. Clupanodonoyl-CoA + DG(18:2(9Z,12Z)/20:3(5Z,8Z,11Z)/0:0) => Coenzyme A + TG(18:2(9Z,12Z)/20:3(5Z,8Z,11Z)/22:5(7Z,10Z,13Z,16Z,19Z)); catalyst: Diacylglycerol O-acyltransferase 1 (DGAT1)

Linked pathways
Glycolysis via Dihydroxyacetone phosphate

Proteins
Glycerol-3-phosphate acyltransferase 1, mitochondrial (GPAM, Q9HCL2); Glycerol-3-phosphate dehydrogenase [NAD(+)], cytoplasmic (GPD1, P21695); 1-acyl-sn-glycerol-3-phosphate acyltransferase alpha (AGPAT1, Q99943); Diacylglycerol O-acyltransferase 1 (DGAT1, O75907); Phosphatidate phosphatase LPIN1 (LPIN1, Q14693)

Metabolites
Clupanodonoyl-CoA; Coenzyme A; DG(18:2(9Z,12Z)/20:3(5Z,8Z,11Z)/0:0); Dihydroxyacetone phosphate; Glycerol 3-phosphate; Hydrogen Ion; LPA(18:2(9Z,12Z)/0:0); Linoleoyl-CoA; Meadoyl-CoA; NAD; NADH; PA(18:2(9Z,12Z)/20:3(5Z,8Z,11Z)); Phosphate; TG(18:2(9Z,12Z)/20:3(5Z,8Z,11Z)/22:5(7Z,10Z,13Z,16Z,19Z)); Water

Summary
A triglyceride (TG, triacylglycerol, TAG, or triacylglyceride) is an ester derived from glycerol and three fatty acids. Triglycerides are the main constituents of body fat in humans and other animals, as well as vegetable fat. They are also present in the blood to enable the bidirectional transference of adipose fat and blood glucose from the liver, and are a major component of human skin oils. (Wikipedia) De novo biosynthesis of triglycerides is also known as the phosphatidic acid pathway, and it is mainly associated with the liver and adipose tissue. All membrane-localized enzymes are coloured dark green in the image. First, dihydroxyacetone phosphate (or glycerone phosphate) from glycolysis is used by the cytosolic enzyme glycerol-3-phosphate dehydrogenase [NAD(+)] to synthesize sn-glycerol 3-phosphate. Second, the mitochondrial outer membrane enzyme glycerol-3-phosphate acyltransferase esterifies an acyl-group to the sn-1 position of sn-glycerol 3-phosphate to form 1-acyl-sn-glycerol 3-phosphate (lysophosphatidic acid or LPA). The next three steps are localized to the endoplasmic reticulum membrane. The enzyme 1-acyl-sn-glycerol-3-phosphate acyltransferase converts LPA into phosphatidic acid (1,2-diacyl-sn-glycerol 3-phosphate) by esterifying an acyl-group to the sn-2 position of the glycerol backbone. Next, magnesium-dependent phosphatidate phosphatase catalyzes the conversion of phosphatidic acid into diacylglycerol. Last, the enzyme diacylglycerol O-acyltransferase synthesizes triacylglycerol from diacylglycerol and a fatty acyl-CoA.

References
PMID 18238778, PMID 21873652, PMID 16214399, PMID 8944226, PMID 24549054, PMID 7772607, PMID 14702039, PMID 17974005